One subsystem of bin74.mdl (vicru93/Community-scale-metabolic-modelling-in-AD), a genome-scale metabolic model of an organism or community that the file does not name: 22 reactions and 40 genes.
The model file names no subsystems; reactions are grouped by the subsystem or pathway that their identifiers have in BiGG, VMH, KEGG or MetaCyc, so a group may be only a fragment of its pathway.

1. ATP:shikimate 3-phosphotransferase, EC 2.7.1.71
   ATP + Shikimate -> ADP + H+ + 3-phosphoshikimate  (cytosol)
   Genes: (bin74.fa_assembly.RAST.CDS.251 and bin74.fa_assembly.RAST.CDS.251_mRNA) or (bin74.fa_assembly.RAST.CDS.738 and bin74.fa_assembly.RAST.CDS.738_mRNA)

2. Phosphoenolpyruvate:3-phosphoshikimate 5-O-(1-carboxyvinyl)-transferase, EC 2.5.1.19
   Phosphoenolpyruvate + 3-phosphoshikimate <-> Phosphate + 5-O--1-Carboxyvinyl-3-phosphoshikimate  (cytosol)
   Genes: bin74.fa_assembly.RAST.CDS.1365_mRNA and bin74.fa_assembly.RAST.CDS.1365

3. 5-O-(1-Carboxyvinyl)-3-phosphoshikimate phosphate-lyase (chorismate-forming), EC 4.2.3.5
   5-O--1-Carboxyvinyl-3-phosphoshikimate -> Phosphate + Chorismate  (cytosol)
   Genes: bin74.fa_assembly.RAST.CDS.1548 and bin74.fa_assembly.RAST.CDS.1548_mRNA

4. Chorismate pyruvate-lyase (amino-accepting), EC 4.1.3.27
   L-Glutamine + Chorismate -> Pyruvate + L-Glutamate + H+ + Anthranilate  (cytosol)
   Genes: bin74.fa_assembly.RAST.CDS.1370_mRNA and bin74.fa_assembly.RAST.CDS.1371 and bin74.fa_assembly.RAST.CDS.1370 and bin74.fa_assembly.RAST.CDS.1371_mRNA

5. N-(5-Phospho-D-ribosyl)anthranilate:pyrophosphate phosphoribosyl-transferase, EC 2.4.2.18
   Anthranilate + PRPP -> PPi + H+ + N-5-phosphoribosyl-anthranilate  (cytosol)
   Genes: bin74.fa_assembly.RAST.CDS.1373_mRNA and bin74.fa_assembly.RAST.CDS.1373

6. N-(5-Phospho-beta-D-ribosyl)anthranilate ketol-isomerase, EC 5.3.1.24
   N-5-phosphoribosyl-anthranilate <-> 1-(2-carboxyphenylamino)-1-deoxyribulose 5-phosphate  (cytosol)
   Genes: bin74.fa_assembly.RAST.CDS.874 and bin74.fa_assembly.RAST.CDS.874_mRNA and bin74.fa_assembly.RAST.CDS.1372_mRNA and bin74.fa_assembly.RAST.CDS.1372

7. 1-(2-Carboxyphenylamino)-1-deoxy-D-ribulose-5-phosphate carboxy-lyase(cyclizing), EC 4.1.1.48
   H+ + 1-(2-carboxyphenylamino)-1-deoxyribulose 5-phosphate -> H2O + CO2 + Indoleglycerol phosphate  (cytosol)
   Genes: bin74.fa_assembly.RAST.CDS.1376 and bin74.fa_assembly.RAST.CDS.1376_mRNA

8. (1S,2R)-1-C-(indol-3-yl)glycerol 3-phosphate D-glyceraldehyde-3-phosphate-lyase, EC 4.1.2.8, 4.2.1.20
   Indoleglycerol phosphate <-> Glyceraldehyde3-phosphate + indol  (cytosol)
   Genes: bin74.fa_assembly.RAST.CDS.1375_mRNA and bin74.fa_assembly.RAST.CDS.1375 and bin74.fa_assembly.RAST.CDS.1374_mRNA and bin74.fa_assembly.RAST.CDS.1374

9. 2-oxopropanal:D-fructose 1,6-bisphosphate glycerone-phosphotransferase, EC 2.2.1.11
   D-fructose-1,6-bisphosphate + 2-Oxopropanal <-> Glyceraldehyde3-phosphate + 6-deoxy-5-ketofructose 1-phosphate  (cytosol)
   Genes: bin74.fa_assembly.RAST.CDS.2523

10. 2-amino-3,7-dideoxy-D-threo-hept-6-ulosonate synthase, EC 4.1.2.-, 2.2.1.10, 2.2.1.-
   L-Aspartate4-semialdehyde + 6-deoxy-5-ketofructose 1-phosphate <-> Hydroxypyruvaldehyde phosphate + 2-Amino-3,7-dideoxy-D-threo-hept-6-ulosonic acid  (cytosol)
   Genes: bin74.fa_assembly.RAST.CDS.668 and bin74.fa_assembly.RAST.CDS.3654

11. 2-amino-3,7-dideoxy-D-threo-hept-6-ulosonate dehydrogenase (cyclyzing), EC 1.4.1.24, 1.4.1.-
   H2O + NAD + 2-Amino-3,7-dideoxy-D-threo-hept-6-ulosonic acid -> NADH + NH3 + H+ + 5-Dehydroquinate  (cytosol)
   Genes: bin74.fa_assembly.RAST.CDS.667_mRNA and bin74.fa_assembly.RAST.CDS.667

12. 3-Dehydroquinate hydro-lyase, EC 4.2.1.10
   5-Dehydroquinate -> H2O + 3-Dehydroshikimate  (cytosol)
   Genes: bin74.fa_assembly.RAST.CDS.666 and bin74.fa_assembly.RAST.CDS.666_mRNA

13. Shikimate:NADP+ 3-oxidoreductase, EC 1.1.1.282, 1.1.1.25
   NADP + Shikimate <-> NADPH + H+ + 3-Dehydroshikimate  (cytosol)
   Genes: bin74.fa_assembly.RAST.CDS.665 and bin74.fa_assembly.RAST.CDS.665_mRNA

14. L-serine hydro-lyase (adding indole; L-tryptophan-forming), EC 4.2.1.122, 4.2.1.20
   L-Serine + indol -> H2O + L-Tryptophan  (cytosol)
   Genes: bin74.fa_assembly.RAST.CDS.1375_mRNA and bin74.fa_assembly.RAST.CDS.1375 and bin74.fa_assembly.RAST.CDS.1374_mRNA and bin74.fa_assembly.RAST.CDS.1374

15. Chorismate pyruvatemutase, EC 5.4.99.5
   Chorismate -> Prephenate  (cytosol)
   Genes: (bin74.fa_assembly.RAST.CDS.1308 and bin74.fa_assembly.RAST.CDS.1308_mRNA) or (bin74.fa_assembly.RAST.CDS.739 and bin74.fa_assembly.RAST.CDS.739_mRNA)

16. Prephenate:NAD+ oxidoreductase(decarboxylating), EC 1.3.1.12
   NAD + Prephenate -> NADH + CO2 + p-hydroxyphenylpyruvate  (cytosol)
   Genes: bin74.fa_assembly.RAST.CDS.664 or (bin74.fa_assembly.RAST.CDS.1365_mRNA and bin74.fa_assembly.RAST.CDS.1365)

17. Prephenate:NADP+ oxidoreductase(decarboxylating), EC 1.3.1.13
   NADP + Prephenate -> NADPH + CO2 + p-hydroxyphenylpyruvate  (cytosol)
   Genes: bin74.fa_assembly.RAST.CDS.664

18. prephenate hydro-lyase (decarboxylating; phenylpyruvate-forming), EC 4.2.1.91, 4.2.1.51
   H+ + Prephenate -> H2O + CO2 + Phenylpyruvate  (cytosol)
   Genes: (bin74.fa_assembly.RAST.CDS.1308 and bin74.fa_assembly.RAST.CDS.1308_mRNA) or (bin74.fa_assembly.RAST.CDS.739 and bin74.fa_assembly.RAST.CDS.739_mRNA)

19. L-arogenate:2-oxoglutarate aminotransferase, EC 2.6.1.78, 2.6.1.57
   Oxaloacetate + Pretyrosine <-> L-Aspartate + Prephenate  (cytosol)
   Genes: bin74.fa_assembly.RAST.CDS.731 and bin74.fa_assembly.RAST.CDS.1607

20. chorismate pyruvate-lyase (amino-accepting; anthranilate-forming), EC 4.1.3.27
   NH3 + Chorismate -> H2O + Pyruvate + H+ + Anthranilate  (cytosol)
   Genes: bin74.fa_assembly.RAST.CDS.1370_mRNA and bin74.fa_assembly.RAST.CDS.1371 and bin74.fa_assembly.RAST.CDS.1370 and bin74.fa_assembly.RAST.CDS.1371_mRNA

21. Phosphoenolpyruvate:D-erythrose-4-phosphate C-(1-carboxyvinyl)transferase (phosphate hydrolysing, 2-carboxy-2-oxoethyl-forming), EC 2.5.1.54, 4.1.2.15
   H2O + Phosphoenolpyruvate + D-Erythrose4-phosphate -> Phosphate + DAHP  (cytosol)

22. 2-Dehydro-3-deoxy-D-arabino-heptonate 7-phosphate phosphate-lyase (cyclyzing), EC 4.2.3.4
   DAHP -> Phosphate + 5-Dehydroquinate  (cytosol)

Genes: bin74.fa_assembly.RAST.CDS.1375_mRNA, bin74.fa_assembly.RAST.CDS.1375, bin74.fa_assembly.RAST.CDS.1374_mRNA, bin74.fa_assembly.RAST.CDS.1374, bin74.fa_assembly.RAST.CDS.251, bin74.fa_assembly.RAST.CDS.251_mRNA, bin74.fa_assembly.RAST.CDS.738, bin74.fa_assembly.RAST.CDS.738_mRNA, bin74.fa_assembly.RAST.CDS.664, bin74.fa_assembly.RAST.CDS.1365_mRNA, bin74.fa_assembly.RAST.CDS.1365, bin74.fa_assembly.RAST.CDS.1370_mRNA, bin74.fa_assembly.RAST.CDS.1371, bin74.fa_assembly.RAST.CDS.1370, bin74.fa_assembly.RAST.CDS.1371_mRNA, bin74.fa_assembly.RAST.CDS.1308, bin74.fa_assembly.RAST.CDS.1308_mRNA, bin74.fa_assembly.RAST.CDS.739, bin74.fa_assembly.RAST.CDS.739_mRNA, bin74.fa_assembly.RAST.CDS.665, bin74.fa_assembly.RAST.CDS.665_mRNA, bin74.fa_assembly.RAST.CDS.1548, bin74.fa_assembly.RAST.CDS.1548_mRNA, bin74.fa_assembly.RAST.CDS.731, bin74.fa_assembly.RAST.CDS.1607, bin74.fa_assembly.RAST.CDS.874, bin74.fa_assembly.RAST.CDS.874_mRNA, bin74.fa_assembly.RAST.CDS.1372_mRNA, bin74.fa_assembly.RAST.CDS.1372, bin74.fa_assembly.RAST.CDS.1373_mRNA, bin74.fa_assembly.RAST.CDS.1373, bin74.fa_assembly.RAST.CDS.666, bin74.fa_assembly.RAST.CDS.666_mRNA, bin74.fa_assembly.RAST.CDS.1376, bin74.fa_assembly.RAST.CDS.1376_mRNA, bin74.fa_assembly.RAST.CDS.668, bin74.fa_assembly.RAST.CDS.3654, bin74.fa_assembly.RAST.CDS.667_mRNA, bin74.fa_assembly.RAST.CDS.667, bin74.fa_assembly.RAST.CDS.2523

Subsystem: Phenylalanine, tyrosine and tryptophan biosynthesis